Fatty acid metabolism - Pyricularia pennisetigena
KEGG pathway ppei01212
Organism: Pyricularia pennisetigena (Eukaryotes > Fungi > Ascomycetes > Sordariomycetes)
Genes are placed on KEGG's reference pathway by orthology. The organism may not use every step.
Class: Pathway map

## Fatty acid biosynthesis, elongation (module M00083, complete in this genome)
1) Acetyl-[acyl-carrier protein] + Malonyl-[acyl-carrier protein] => Acetoacetyl-[acp]. Acetyl-[acyl-carrier protein] + Malonyl-[acyl-carrier protein] <=> Acetoacetyl-[acp] + CO2 + Acyl-carrier protein (R04355, EC 2.3.1.179, 2.3.1.86). Catalysed by fatty acid synthase subunit alpha, fungi type: PpBr36_04603; 3-oxoacyl-[acyl-carrier-protein] synthase II: PpBr36_00486.
2) Acetoacetyl-[acp] => (3R)-3-Hydroxybutanoyl-[acyl-carrier protein]. (3R)-3-Hydroxybutanoyl-[acyl-carrier protein] + NADP+ <=> Acetoacetyl-[acp] + NADPH + H+ (R04533, EC 1.1.1.100, 2.3.1.86). Catalysed by 3-oxoacyl-[acyl-carrier protein] reductase: PpBr36_01858, PpBr36_07147, PpBr36_08872; fatty acid synthase subunit alpha, fungi type: PpBr36_04603.
3) (3R)-3-Hydroxybutanoyl-[acyl-carrier protein] => But-2-enoyl-[acyl-carrier protein]. (3R)-3-Hydroxybutanoyl-[acyl-carrier protein] <=> But-2-enoyl-[acyl-carrier protein] + H2O (R04428, EC 2.3.1.86). Catalysed by fatty acid synthase subunit beta, fungi type: PpBr36_04604.
4) But-2-enoyl-[acyl-carrier protein] => Butyryl-[acp]. Butyryl-[acp] + NADP+ <=> But-2-enoyl-[acyl-carrier protein] + NADPH + H+ (R04430, EC 2.3.1.86, 1.3.1.-). Catalysed by fatty acid synthase subunit beta, fungi type: PpBr36_04604; mitochondrial enoyl-[acyl-carrier protein] reductase / trans-2-enoyl-CoA reductase: PpBr36_09909.
5) Butyryl-[acp] + Malonyl-[acyl-carrier protein] => 3-Oxohexanoyl-[acp]. Butyryl-[acp] + Malonyl-[acyl-carrier protein] <=> 3-Oxohexanoyl-[acp] + CO2 + Acyl-carrier protein (R04952, EC 2.3.1.179, 2.3.1.86). Catalysed by fatty acid synthase subunit alpha, fungi type: PpBr36_04603; 3-oxoacyl-[acyl-carrier-protein] synthase II: PpBr36_00486.
6) 3-Oxohexanoyl-[acp] => (3R)-3-Hydroxyhexanoyl-[acyl-carrier protein]. (3R)-3-Hydroxyhexanoyl-[acyl-carrier protein] + NADP+ <=> 3-Oxohexanoyl-[acp] + NADPH + H+ (R04953, EC 1.1.1.100, 2.3.1.86). Catalysed by 3-oxoacyl-[acyl-carrier protein] reductase: PpBr36_01858, PpBr36_07147, PpBr36_08872; fatty acid synthase subunit alpha, fungi type: PpBr36_04603.
7) (3R)-3-Hydroxyhexanoyl-[acyl-carrier protein] => trans-Hex-2-enoyl-[acp]. (3R)-3-Hydroxyhexanoyl-[acyl-carrier protein] <=> trans-Hex-2-enoyl-[acp] + H2O (R04954, EC 2.3.1.86). Catalysed by fatty acid synthase subunit beta, fungi type: PpBr36_04604.
8) trans-Hex-2-enoyl-[acp] => Hexanoyl-[acp]. Hexanoyl-[acp] + NADP+ <=> trans-Hex-2-enoyl-[acp] + NADPH + H+ (R04956, EC 2.3.1.86, 1.3.1.-). Catalysed by fatty acid synthase subunit beta, fungi type: PpBr36_04604; mitochondrial enoyl-[acyl-carrier protein] reductase / trans-2-enoyl-CoA reductase: PpBr36_09909.
9) Hexanoyl-[acp] + Malonyl-[acyl-carrier protein] => 3-Oxooctanoyl-[acp]. Hexanoyl-[acp] + Malonyl-[acyl-carrier protein] <=> 3-Oxooctanoyl-[acp] + CO2 + Acyl-carrier protein (R04957, EC 2.3.1.179, 2.3.1.86). Catalysed by fatty acid synthase subunit alpha, fungi type: PpBr36_04603; 3-oxoacyl-[acyl-carrier-protein] synthase II: PpBr36_00486.
10) 3-Oxooctanoyl-[acp] => (3R)-3-Hydroxyoctanoyl-[acyl-carrier protein]. (3R)-3-Hydroxyoctanoyl-[acyl-carrier protein] + NADP+ <=> 3-Oxooctanoyl-[acp] + NADPH + H+ (R04536, EC 1.1.1.100, 2.3.1.86). Catalysed by 3-oxoacyl-[acyl-carrier protein] reductase: PpBr36_01858, PpBr36_07147, PpBr36_08872; fatty acid synthase subunit alpha, fungi type: PpBr36_04603.
11) (3R)-3-Hydroxyoctanoyl-[acyl-carrier protein] => trans-Oct-2-enoyl-[acp]. (3R)-3-Hydroxyoctanoyl-[acyl-carrier protein] <=> trans-Oct-2-enoyl-[acp] + H2O (R04537, EC 2.3.1.86). Catalysed by fatty acid synthase subunit beta, fungi type: PpBr36_04604.
12) trans-Oct-2-enoyl-[acp] => Octanoyl-[acp]. Octanoyl-[acp] + NADP+ <=> trans-Oct-2-enoyl-[acp] + NADPH + H+ (R04959, EC 2.3.1.86, 1.3.1.-). Catalysed by fatty acid synthase subunit beta, fungi type: PpBr36_04604; mitochondrial enoyl-[acyl-carrier protein] reductase / trans-2-enoyl-CoA reductase: PpBr36_09909.
13) Octanoyl-[acp] + Malonyl-[acyl-carrier protein] => 3-Oxodecanoyl-[acp]. Octanoyl-[acp] + Malonyl-[acyl-carrier protein] <=> 3-Oxodecanoyl-[acp] + CO2 + Acyl-carrier protein (R04960, EC 2.3.1.179, 2.3.1.86). Catalysed by fatty acid synthase subunit alpha, fungi type: PpBr36_04603; 3-oxoacyl-[acyl-carrier-protein] synthase II: PpBr36_00486.
14) 3-Oxodecanoyl-[acp] => (3R)-3-Hydroxydecanoyl-[acyl-carrier protein]. (3R)-3-Hydroxydecanoyl-[acyl-carrier protein] + NADP+ <=> 3-Oxodecanoyl-[acp] + NADPH (R04534, EC 1.1.1.100, 2.3.1.86). Catalysed by 3-oxoacyl-[acyl-carrier protein] reductase: PpBr36_01858, PpBr36_07147, PpBr36_08872; fatty acid synthase subunit alpha, fungi type: PpBr36_04603.
15) (3R)-3-Hydroxydecanoyl-[acyl-carrier protein] => trans-Dec-2-enoyl-[acp]. (3R)-3-Hydroxydecanoyl-[acyl-carrier protein] <=> trans-Dec-2-enoyl-[acp] + H2O (R04535, EC 2.3.1.86). Catalysed by fatty acid synthase subunit beta, fungi type: PpBr36_04604.
16) trans-Dec-2-enoyl-[acp] => Decanoyl-[acp]. Decanoyl-[acp] + NADP+ <=> trans-Dec-2-enoyl-[acp] + NADPH + H+ (R04962, EC 2.3.1.86, 1.3.1.-). Catalysed by fatty acid synthase subunit beta, fungi type: PpBr36_04604; mitochondrial enoyl-[acyl-carrier protein] reductase / trans-2-enoyl-CoA reductase: PpBr36_09909.
17) Decanoyl-[acp] + Malonyl-[acyl-carrier protein] => 3-Oxododecanoyl-[acp]. Decanoyl-[acp] + Malonyl-[acyl-carrier protein] <=> 3-Oxododecanoyl-[acp] + CO2 + Acyl-carrier protein (R04963, EC 2.3.1.179, 2.3.1.86). Catalysed by fatty acid synthase subunit alpha, fungi type: PpBr36_04603; 3-oxoacyl-[acyl-carrier-protein] synthase II: PpBr36_00486.
18) 3-Oxododecanoyl-[acp] => (3R)-3-Hydroxydodecanoyl-[acyl-carrier protein]. (3R)-3-Hydroxydodecanoyl-[acyl-carrier protein] + NADP+ <=> 3-Oxododecanoyl-[acp] + NADPH + H+ (R04964, EC 1.1.1.100, 2.3.1.86). Catalysed by 3-oxoacyl-[acyl-carrier protein] reductase: PpBr36_01858, PpBr36_07147, PpBr36_08872; fatty acid synthase subunit alpha, fungi type: PpBr36_04603.
19) (3R)-3-Hydroxydodecanoyl-[acyl-carrier protein] => trans-Dodec-2-enoyl-[acp]. (3R)-3-Hydroxydodecanoyl-[acyl-carrier protein] <=> trans-Dodec-2-enoyl-[acp] + H2O (R04965, EC 2.3.1.86). Catalysed by fatty acid synthase subunit beta, fungi type: PpBr36_04604.
20) trans-Dodec-2-enoyl-[acp] => Dodecanoyl-[acyl-carrier protein]. Dodecanoyl-[acyl-carrier protein] + NADP+ <=> trans-Dodec-2-enoyl-[acp] + NADPH + H+ (R04725, EC 2.3.1.86, 1.3.1.-). Catalysed by fatty acid synthase subunit beta, fungi type: PpBr36_04604; mitochondrial enoyl-[acyl-carrier protein] reductase / trans-2-enoyl-CoA reductase: PpBr36_09909.
21) Dodecanoyl-[acyl-carrier protein] + Malonyl-[acyl-carrier protein] => 3-Oxotetradecanoyl-[acp]. Dodecanoyl-[acyl-carrier protein] + Malonyl-[acyl-carrier protein] <=> 3-Oxotetradecanoyl-[acp] + CO2 + Acyl-carrier protein (R04726, EC 2.3.1.179, 2.3.1.86). Catalysed by fatty acid synthase subunit alpha, fungi type: PpBr36_04603; 3-oxoacyl-[acyl-carrier-protein] synthase II: PpBr36_00486.
22) 3-Oxotetradecanoyl-[acp] => (3R)-3-Hydroxytetradecanoyl-[acyl-carrier protein]. (3R)-3-Hydroxytetradecanoyl-[acyl-carrier protein] + NADP+ <=> 3-Oxotetradecanoyl-[acp] + NADPH + H+ (R04566, EC 1.1.1.100, 2.3.1.86). Catalysed by 3-oxoacyl-[acyl-carrier protein] reductase: PpBr36_01858, PpBr36_07147, PpBr36_08872; fatty acid synthase subunit alpha, fungi type: PpBr36_04603.
23) (3R)-3-Hydroxytetradecanoyl-[acyl-carrier protein] => trans-Tetradec-2-enoyl-[acp]. (3R)-3-Hydroxytetradecanoyl-[acyl-carrier protein] <=> trans-Tetradec-2-enoyl-[acp] + H2O (R04568, EC 2.3.1.86). Catalysed by fatty acid synthase subunit beta, fungi type: PpBr36_04604.
24) trans-Tetradec-2-enoyl-[acp] => Tetradecanoyl-[acp]. Tetradecanoyl-[acp] + NADP+ <=> trans-Tetradec-2-enoyl-[acp] + NADPH + H+ (R04967, EC 2.3.1.86, 1.3.1.-). Catalysed by fatty acid synthase subunit beta, fungi type: PpBr36_04604; mitochondrial enoyl-[acyl-carrier protein] reductase / trans-2-enoyl-CoA reductase: PpBr36_09909.
25) Tetradecanoyl-[acp] + Malonyl-[acyl-carrier protein] => 3-Oxohexadecanoyl-[acp]. Tetradecanoyl-[acp] + Malonyl-[acyl-carrier protein] <=> 3-Oxohexadecanoyl-[acp] + CO2 + Acyl-carrier protein (R04968, EC 2.3.1.179, 2.3.1.86). Catalysed by fatty acid synthase subunit alpha, fungi type: PpBr36_04603; 3-oxoacyl-[acyl-carrier-protein] synthase II: PpBr36_00486.
26) 3-Oxohexadecanoyl-[acp] => (3R)-3-Hydroxypalmitoyl-[acyl-carrier protein]. (3R)-3-Hydroxypalmitoyl-[acyl-carrier protein] + NADP+ <=> 3-Oxohexadecanoyl-[acp] + NADPH + H+ (R04543, EC 1.1.1.100, 2.3.1.86). Catalysed by 3-oxoacyl-[acyl-carrier protein] reductase: PpBr36_01858, PpBr36_07147, PpBr36_08872; fatty acid synthase subunit alpha, fungi type: PpBr36_04603.
27) (3R)-3-Hydroxypalmitoyl-[acyl-carrier protein] => trans-Hexadec-2-enoyl-[acp]. (3R)-3-Hydroxypalmitoyl-[acyl-carrier protein] <=> trans-Hexadec-2-enoyl-[acp] + H2O (R04544, EC 2.3.1.86). Catalysed by fatty acid synthase subunit beta, fungi type: PpBr36_04604.
28) trans-Hexadec-2-enoyl-[acp] => Hexadecanoyl-[acp]. Hexadecanoyl-[acp] + NADP+ <=> trans-Hexadec-2-enoyl-[acp] + NADPH + H+ (R04970, EC 2.3.1.86, 1.3.1.-). Catalysed by fatty acid synthase subunit beta, fungi type: PpBr36_04604; mitochondrial enoyl-[acyl-carrier protein] reductase / trans-2-enoyl-CoA reductase: PpBr36_09909.

## Fatty acid biosynthesis, initiation (module M00082, complete in this genome)
1) Acetyl-CoA => Malonyl-CoA. ATP + Acetyl-CoA + HCO3- <=> ADP + Orthophosphate + Malonyl-CoA (R00742, EC 6.4.1.2). Catalysed by acetyl-CoA carboxylase / biotin carboxylase 1: PpBr36_02570.
2) Malonyl-CoA => Malonyl-[acyl-carrier protein]. Malonyl-CoA + Acyl-carrier protein <=> CoA + Malonyl-[acyl-carrier protein] (R01626, EC 2.3.1.39, 2.3.1.86). Catalysed by [acyl-carrier-protein] S-malonyltransferase: PpBr36_01936; fatty acid synthase subunit beta, fungi type: PpBr36_04604.
3) From the substrate of step 1: Acetyl-CoA => Acetyl-[acyl-carrier protein]. Acetyl-CoA + Acyl-carrier protein <=> CoA + Acetyl-[acyl-carrier protein] (R01624, EC 2.3.1.86). Catalysed by fatty acid synthase subunit beta, fungi type: PpBr36_04604.
4) Acetyl-[acyl-carrier protein] + Malonyl-[acyl-carrier protein] => Acetoacetyl-[acp]. Reaction R04355 (PpBr36_04603, PpBr36_00486), as in step 1 of module M00083.

## beta-Oxidation (module M00087, partly present)
1) Palmitoyl-CoA => trans-Hexadec-2-enoyl-CoA. Palmitoyl-CoA + FAD <=> trans-Hexadec-2-enoyl-CoA + FADH2 (R01279, EC 1.3.8.7). Catalysed by acyl-CoA dehydrogenase: PpBr36_05570.
2) trans-Hexadec-2-enoyl-CoA <=> (S)-3-Hydroxyhexadecanoyl-CoA. (S)-3-Hydroxyhexadecanoyl-CoA <=> trans-Hexadec-2-enoyl-CoA + H2O (R04738, EC 4.2.1.17). Catalysed by enoyl-CoA hydratase: PpBr36_00875.
3) (S)-3-Hydroxyhexadecanoyl-CoA <=> 3-Oxopalmitoyl-CoA. Reaction R04737. No gene is listed for this step.
4) 3-Oxopalmitoyl-CoA <=> Tetradecanoyl-CoA + Acetyl-CoA. Tetradecanoyl-CoA + Acetyl-CoA <=> CoA + 3-Oxopalmitoyl-CoA (R03991, EC 2.3.1.16). Catalysed by acetyl-CoA acyltransferase 1: PpBr36_03142, PpBr36_04068, PpBr36_10166.
5) Tetradecanoyl-CoA => trans-Tetradec-2-enoyl-CoA. Tetradecanoyl-CoA + FAD <=> trans-Tetradec-2-enoyl-CoA + FADH2 (R03990, EC 1.3.8.7). Catalysed by acyl-CoA dehydrogenase: PpBr36_05570.
6) trans-Tetradec-2-enoyl-CoA <=> (S)-3-Hydroxytetradecanoyl-CoA. (S)-3-Hydroxytetradecanoyl-CoA <=> trans-Tetradec-2-enoyl-CoA + H2O (R04740, EC 4.2.1.17). Catalysed by enoyl-CoA hydratase: PpBr36_00875.
7) (S)-3-Hydroxytetradecanoyl-CoA <=> 3-Oxotetradecanoyl-CoA. Reaction R04739. No gene is listed for this step.
8) 3-Oxotetradecanoyl-CoA <=> Lauroyl-CoA + Acetyl-CoA. Lauroyl-CoA + Acetyl-CoA <=> CoA + 3-Oxotetradecanoyl-CoA (R03858, EC 2.3.1.16). Catalysed by acetyl-CoA acyltransferase 1: PpBr36_03142, PpBr36_04068, PpBr36_10166.
9) Lauroyl-CoA => 2-trans-Dodecenoyl-CoA. Lauroyl-CoA + FAD <=> 2-trans-Dodecenoyl-CoA + FADH2 (R03857, EC 1.3.8.7). Catalysed by acyl-CoA dehydrogenase: PpBr36_05570.
10) 2-trans-Dodecenoyl-CoA <=> (S)-3-Hydroxydodecanoyl-CoA. (S)-3-Hydroxydodecanoyl-CoA <=> 2-trans-Dodecenoyl-CoA + H2O (R04170, EC 4.2.1.17). Catalysed by enoyl-CoA hydratase: PpBr36_00875.
11) (S)-3-Hydroxydodecanoyl-CoA <=> 3-Oxododecanoyl-CoA. Reaction R04741. No gene is listed for this step.
12) 3-Oxododecanoyl-CoA <=> Decanoyl-CoA + Acetyl-CoA. Decanoyl-CoA + Acetyl-CoA <=> CoA + 3-Oxododecanoyl-CoA (R04742, EC 2.3.1.16). Catalysed by acetyl-CoA acyltransferase 1: PpBr36_03142, PpBr36_04068, PpBr36_10166.
13) Decanoyl-CoA => trans-Dec-2-enoyl-CoA. Decanoyl-CoA + FAD <=> trans-Dec-2-enoyl-CoA + FADH2 (R04754, EC 1.3.8.7). Catalysed by acyl-CoA dehydrogenase: PpBr36_05570.
14) trans-Dec-2-enoyl-CoA <=> (S)-Hydroxydecanoyl-CoA. (S)-Hydroxydecanoyl-CoA <=> trans-Dec-2-enoyl-CoA + H2O (R04744, EC 4.2.1.17). Catalysed by enoyl-CoA hydratase: PpBr36_00875.
15) (S)-Hydroxydecanoyl-CoA <=> 3-Oxodecanoyl-CoA. Reaction R04743. No gene is listed for this step.
16) 3-Oxodecanoyl-CoA <=> Octanoyl-CoA + Acetyl-CoA. Octanoyl-CoA + Acetyl-CoA <=> CoA + 3-Oxodecanoyl-CoA (R03778, EC 2.3.1.16). Catalysed by acetyl-CoA acyltransferase 1: PpBr36_03142, PpBr36_04068, PpBr36_10166.
17) Octanoyl-CoA => trans-Oct-2-enoyl-CoA. Octanoyl-CoA + FAD <=> trans-Oct-2-enoyl-CoA + FADH2 (R03777, EC 1.3.8.7). Catalysed by acyl-CoA dehydrogenase: PpBr36_05570.
18) trans-Oct-2-enoyl-CoA <=> (S)-3-Hydroxyoctanoyl-CoA. (S)-3-Hydroxyoctanoyl-CoA <=> trans-Oct-2-enoyl-CoA + H2O (R04746, EC 4.2.1.17). Catalysed by enoyl-CoA hydratase: PpBr36_00875.
19) (S)-3-Hydroxyoctanoyl-CoA <=> 3-Oxooctanoyl-CoA. Reaction R04745. No gene is listed for this step.
20) 3-Oxooctanoyl-CoA <=> Hexanoyl-CoA + Acetyl-CoA. Hexanoyl-CoA + Acetyl-CoA <=> CoA + 3-Oxooctanoyl-CoA (R04747, EC 2.3.1.16). Catalysed by acetyl-CoA acyltransferase 1: PpBr36_03142, PpBr36_04068, PpBr36_10166.
21) Hexanoyl-CoA => trans-Hex-2-enoyl-CoA. Hexanoyl-CoA + FAD <=> trans-Hex-2-enoyl-CoA + FADH2 (R04751, EC 1.3.8.5, 1.3.8.7). Catalysed by acyl-CoA dehydrogenase: PpBr36_05570; short-chain 2-methylacyl-CoA dehydrogenase: PpBr36_04932.
22) trans-Hex-2-enoyl-CoA <=> (S)-Hydroxyhexanoyl-CoA. (S)-Hydroxyhexanoyl-CoA <=> trans-Hex-2-enoyl-CoA + H2O (R04749, EC 4.2.1.17). Catalysed by enoyl-CoA hydratase: PpBr36_00875.
23) (S)-Hydroxyhexanoyl-CoA <=> 3-Oxohexanoyl-CoA. Reaction R04748. No gene is listed for this step.
24) 3-Oxohexanoyl-CoA <=> Butanoyl-CoA + Acetyl-CoA. Acetyl-CoA + Butanoyl-CoA <=> CoA + 3-Oxohexanoyl-CoA (R01177, EC 2.3.1.16, 2.3.1.9). Catalysed by acetyl-CoA C-acetyltransferase: PpBr36_05707; acetyl-CoA acyltransferase 1: PpBr36_03142, PpBr36_04068, PpBr36_10166.
25) Butanoyl-CoA <=> Crotonoyl-CoA. Butanoyl-CoA + FAD <=> FADH2 + Crotonoyl-CoA (R01175, EC 1.3.8.7). Catalysed by acyl-CoA dehydrogenase: PpBr36_05570; short-chain 2-methylacyl-CoA dehydrogenase: PpBr36_04932.
26) Crotonoyl-CoA <=> (S)-3-Hydroxybutanoyl-CoA. (S)-3-Hydroxybutanoyl-CoA <=> Crotonoyl-CoA + H2O (R03026, EC 4.2.1.17). Catalysed by enoyl-CoA hydratase: PpBr36_00875.
27) (S)-3-Hydroxybutanoyl-CoA <=> Acetoacetyl-CoA. Reaction R01975. No gene is listed for this step.
28) Acetoacetyl-CoA <=> Acetyl-CoA. 2 Acetyl-CoA <=> CoA + Acetoacetyl-CoA (R00238, EC 2.3.1.16, 2.3.1.9). Catalysed by acetyl-CoA C-acetyltransferase: PpBr36_05707; acetyl-CoA acyltransferase 1: PpBr36_03142, PpBr36_04068, PpBr36_10166.

## Further reactions
trans-Hex-2-enoyl-CoA => Hexanoyl-CoA. trans-Hex-2-enoyl-CoA + NADPH + H+ <=> Hexanoyl-CoA + NADP+ (R06985, EC 1.3.1.38). Catalysed by mitochondrial enoyl-[acyl-carrier protein] reductase / trans-2-enoyl-CoA reductase: PpBr36_09909.
trans-Oct-2-enoyl-CoA => Octanoyl-CoA. Octanoyl-CoA + NADP+ <=> trans-Oct-2-enoyl-CoA + NADPH + H+ (R03776, EC 1.3.1.38). Catalysed by mitochondrial enoyl-[acyl-carrier protein] reductase / trans-2-enoyl-CoA reductase: PpBr36_09909.
trans-Dec-2-enoyl-CoA => Decanoyl-CoA. Decanoyl-CoA + NADP+ <=> trans-Dec-2-enoyl-CoA + NADPH + H+ (R04753, EC 1.3.1.38). Catalysed by mitochondrial enoyl-[acyl-carrier protein] reductase / trans-2-enoyl-CoA reductase: PpBr36_09909.
2-trans-Dodecenoyl-CoA => Lauroyl-CoA. Lauroyl-CoA + NADP+ <=> 2-trans-Dodecenoyl-CoA + NADPH + H+ (R03856, EC 1.3.1.38). Catalysed by mitochondrial enoyl-[acyl-carrier protein] reductase / trans-2-enoyl-CoA reductase: PpBr36_09909.
trans-Tetradec-2-enoyl-CoA => Tetradecanoyl-CoA. Tetradecanoyl-CoA + NADP+ <=> trans-Tetradec-2-enoyl-CoA + NADPH + H+ (R03989, EC 1.3.1.38). Catalysed by mitochondrial enoyl-[acyl-carrier protein] reductase / trans-2-enoyl-CoA reductase: PpBr36_09909.
trans-Hexadec-2-enoyl-CoA => Palmitoyl-CoA. Palmitoyl-CoA + NADP+ <=> trans-Hexadec-2-enoyl-CoA + NADPH + H+ (R01278, EC 1.3.1.38). Catalysed by mitochondrial enoyl-[acyl-carrier protein] reductase / trans-2-enoyl-CoA reductase: PpBr36_09909.
(6Z,9Z,12Z,15Z,18Z,21Z)-3-Oxotetracosahexaenoyl-CoA => (4Z,7Z,10Z,13Z,16Z,19Z)-Docosahexaenoyl-CoA. (4Z,7Z,10Z,13Z,16Z,19Z)-Docosahexaenoyl-CoA + Acetyl-CoA <=> CoA + (6Z,9Z,12Z,15Z,18Z,21Z)-3-Oxotetracosahexaenoyl-CoA (R07937, EC 2.3.1.16, 2.3.1.176). Catalysed by acetyl-CoA acyltransferase 1: PpBr36_03142, PpBr36_04068, PpBr36_10166; sterol carrier protein 2: PpBr36_06989.
(6Z,9Z,12Z,15Z,18Z)-3-Oxotetracosapentaenoyl-CoA => (4Z,7Z,10Z,13Z,16Z)-Docosapentaenoyl-CoA. (4Z,7Z,10Z,13Z,16Z)-Docosapentaenoyl-CoA + Acetyl-CoA <=> CoA + (6Z,9Z,12Z,15Z,18Z)-3-Oxotetracosapentaenoyl-CoA (R07953, EC 2.3.1.16, 2.3.1.176). Catalysed by acetyl-CoA acyltransferase 1: PpBr36_03142, PpBr36_04068, PpBr36_10166; sterol carrier protein 2: PpBr36_06989.
Hexadecanoic acid => Palmitoyl-CoA. ATP + Hexadecanoic acid + CoA <=> AMP + Palmitoyl-CoA + Diphosphate (R01280, EC 6.2.1.3). Catalysed by long-chain-fatty-acid---CoA ligase: PpBr36_01069, PpBr36_01837, PpBr36_03326.
Hexadecanoyl-[acp] => 3-Oxostearoyl-[acp]. Hexadecanoyl-[acp] + Malonyl-[acyl-carrier protein] <=> 3-Oxostearoyl-[acp] + Acyl-carrier protein + CO2 (R07762, EC 2.3.1.179, 2.3.1.199). Catalysed by 3-oxoacyl-[acyl-carrier-protein] synthase II: PpBr36_00486; fatty acid elongase 3: PpBr36_01921.
3-Oxostearoyl-[acp] => (3R)-3-Hydroxyoctadecanoyl-[acyl-carrier protein]. 3-Oxostearoyl-[acp] + NADPH + H+ <=> (3R)-3-Hydroxyoctadecanoyl-[acyl-carrier protein] + NADP+ (R07763, EC 1.1.1.100). Catalysed by 3-oxoacyl-[acyl-carrier protein] reductase: PpBr36_01858, PpBr36_07147, PpBr36_08872.
Hexadecanoyl-[acp] => Palmitoyl-CoA. Hexadecanoyl-[acp] + CoA <=> Palmitoyl-CoA + Acyl-carrier protein (R10700, EC 2.3.1.86). Catalysed by fatty acid synthase subunit beta, fungi type: PpBr36_04604.
Palmitoyl-CoA => Hexadecanoic acid. Palmitoyl-CoA + H2O <=> CoA + Hexadecanoic acid (R01274, EC 3.1.2.22). Catalysed by palmitoyl-protein thioesterase: PpBr36_03291.
Palmitoyl-CoA => 3-Oxostearoyl-CoA. Malonyl-CoA + Palmitoyl-CoA <=> 3-Oxostearoyl-CoA + CoA + CO2 (R07758, EC 2.3.1.199). Catalysed by fatty acid elongase 3: PpBr36_01921.
3-Oxostearoyl-CoA => 3-Hydroxyoctadecanoyl-CoA. 3-Oxostearoyl-CoA + NADPH + H+ <=> 3-Hydroxyoctadecanoyl-CoA + NADP+ (R07759, EC 1.1.1.330). Catalysed by 17beta-estradiol 17-dehydrogenase / very-long-chain 3-oxoacyl-CoA reductase: PpBr36_03470.
3-Hydroxyoctadecanoyl-CoA => (2E)-Octadecenoyl-CoA. 3-Hydroxyoctadecanoyl-CoA <=> (2E)-Octadecenoyl-CoA + H2O (R07760, EC 4.2.1.134). Catalysed by very-long-chain (3R)-3-hydroxyacyl-CoA dehydratase: PpBr36_02581, PpBr36_03345.
(2E)-Octadecenoyl-CoA => Stearoyl-CoA. (2E)-Octadecenoyl-CoA + NADPH + H+ <=> Stearoyl-CoA + NADP+ (R07761, EC 1.3.1.93). Catalysed by very-long-chain enoyl-CoA reductase: PpBr36_06385.
Links Stearoyl-CoA and Oleoyl-CoA. Stearoyl-CoA + 2 Ferrocytochrome b5 + Oxygen + 2 H+ <=> Oleoyl-CoA + 2 Ferricytochrome b5 + 2 H2O (R02222, EC 1.14.19.1). Catalysed by stearoyl-CoA desaturase (Delta-9 desaturase): PpBr36_01307.
Links Oleoyl-CoA and Linoleoyl-CoA. Oleoyl-CoA + 2 Ferrocytochrome b5 + Oxygen + 2 H+ <=> Linoleoyl-CoA + 2 Ferricytochrome b5 + 2 H2O (R11043, EC 1.14.19.6). Catalysed by omega-6 fatty acid desaturase / acyl-lipid omega-6 desaturase (Delta-12 desaturase): PpBr36_10589.
Linoleoyl-CoA => (9Z,12Z,15Z)-Octadecatrienoyl-CoA. Linoleoyl-CoA + 2 Ferrocytochrome b5 + Oxygen + 2 H+ <=> (9Z,12Z,15Z)-Octadecatrienoyl-CoA + 2 Ferricytochrome b5 + 2 H2O (R12205, EC 1.14.19.-). Catalysed by bifunctional Delta-12/omega-3 fatty acid desaturase: PpBr36_10691.
Malonate => Malonyl-CoA. ATP + Malonate + CoA <=> AMP + Diphosphate + Malonyl-CoA (R12300, EC 6.2.1.76, 6.2.1.-). Catalysed by malonyl-CoA/methylmalonyl-CoA synthetase: PpBr36_00313.

## Modules complete in this genome
beta-Oxidation, acyl-CoA synthesis (M00086)
Fatty acid elongation in endoplasmic reticulum (M00415)
Fatty acid biosynthesis, initiation (M00082)
Fatty acid biosynthesis, elongation (M00083)
